One subsystem of Path2Models BMID000000142366, a genome-scale metabolic model of Vibrio cholerae LMA3984-4: 9 reactions and 9 genes.
The model assigns no subsystems; reactions are grouped by the KEGG pathway of their KEGG reaction, so a group may be only a fragment of its pathway. Arrows are two-way because the pipeline did not curate directions.

- H(+) + 3-phospho-D-glycerate + ADP <-> D-glycerate + ATP in the intracellular. ATP:(R)-glycerate 3-phosphotransferase (EC 2.7.1.31), encoded by VCLMA_B0666.
- H2O + D-glyceraldehyde + NAD(+) <-> 2 H(+) + NADH(2-) + D-glycerate in the intracellular. D-Glyceraldehyde:NAD+ oxidoreductase (EC 1.2.1.3), encoded by VCLMA_A1572.
- 3-[alpha-D-galactosyl-(1->6)-beta-D-galactosyl]-1,2-diacyl-sn-glycerol + H2O <-> D-galactopyranose + 1,2-diacyl-3-beta-D-galactosyl-sn-glycerol in the intracellular. Digalactosyl-diacylglycerol galactohydrolase (EC 3.2.1.22), encoded by VCLMA_A1479.
- a 1,2-diacylglycerol-3-phosphate + CoA <-> 1-acyl-sn-glycerol 3-phosphate + acyl-CoA in the intracellular. acyl-CoA:1-acyl-sn-glycerol-3-phosphate 2-O-acyltransferase (EC 2.3.1.51), encoded by VCLMA_A2213.
- CoA + 1-acyl-sn-glycerol 3-phosphate <-> acyl-CoA + sn-glycerol 3-phosphate(2-) in the intracellular. acyl-CoA:sn-glycerol-3-phosphate 1-O-acyltransferase (EC 2.3.1.15), encoded by VCLMA_A0088 or VCLMA_A0454 or VCLMA_A1763.
- H(+) + sn-glycerol 3-phosphate(2-) + ADP <-> ATP + alditol in the intracellular. ATP:glycerol 3-phosphotransferase (EC 2.7.1.30), encoded by VCLMA_B0528.
- H2O + sn-glycerol 3-phosphate(2-) <-> alditol + phosphate in the intracellular. sn-glycerol-3-phosphate phosphohydrolase (EC 3.1.3.21), encoded by VCLMA_B0528.
- H(+) + a 1,2-diacylglycerol-3-phosphate + ADP <-> ATP + 1,2-diacyl-sn-glycerol in the intracellular. ATP:1,2-diacylglycerol 3-phosphotransferase (EC 2.7.1.107), encoded by VCLMA_B0499.
- 1,2-diacyl-sn-glycerol + phosphate <-> a 1,2-diacylglycerol-3-phosphate + H2O in the intracellular. 1,2-diacyl-sn-glycerol 3-phosphate phosphohydrolase (EC 3.1.3.4, 3.1.3.81), encoded by VCLMA_B0499.

Subsystem: Glycerolipid metabolism